One subsystem of Path2Models BMID000000141727, a genome-scale metabolic model of Escherichia coli O6:H1 (strain CFT073 / ATCC 700928 / UPEC): 11 reactions and 18 genes.
The model assigns no subsystems; reactions are grouped by the KEGG pathway of their KEGG reaction, so a group may be only a fragment of its pathway. Arrows are two-way because the pipeline did not curate directions.

1. (S)-3-Hydroxybutanoyl-CoA:NAD+ oxidoreductase, EC 1.1.1.157, 1.1.1.211, 1.1.1.35
   H(+) + NADH(2-) + acetoacetyl-CoA(4-) <-> (S)-3-hydroxybutanoyl-CoA(4-) + NAD(+)  (intracellular)
   Genes: c2886 or c4793 or c2467
   KEGG R01975

2. (S)-3-Hydroxybutanoyl-CoA hydro-lyase, EC 4.2.1.-, 4.2.1.116, 4.2.1.17, 4.2.1.55
   H2O + crotonoyl-CoA(4-) <-> (S)-3-hydroxybutanoyl-CoA(4-)  (intracellular)
   Genes: c2886 or c4793
   KEGG R03026

3. Butanoyl-CoA:(acceptor) 2,3-oxidoreductase, EC 1.3.1.44, 1.3.8.1, 1.3.99.2
   H(+) + NADH(2-) + crotonoyl-CoA(4-) <-> butanoyl-CoA + NAD(+)  (intracellular)
   Genes: c0371
   KEGG R01171

4. Acetyl-CoA:acetyl-CoA C-acetyltransferase, EC 2.3.1.16, 2.3.1.9
   CoA + acetoacetyl-CoA(4-) <-> 2 acetyl-CoA(4-)  (intracellular)
   Genes: c2767 or c3441
   KEGG R00238

5. Acetyl-CoA:N6-hydroxy-L-lysine 6-acetyltransferase, EC 2.3.1.102
   CoA + N(6)-acetyl-N(6)-hydroxy-L-lysine zwitterion <-> acetyl-CoA(4-) + N(6)-hydroxy-L-lysine zwitterion  (intracellular)
   Genes: c3626
   KEGG R03168

6. L-lysine,NADPH:oxygen oxidoreductase (6-hydroxylating), EC 1.14.13.59
   H2O + N(6)-hydroxy-L-lysine zwitterion + NADP(+) <-> dioxygen + NADPH + L-lysinium(1+)  (intracellular)
   Genes: c3624
   KEGG R00448

7. L-lysine carboxy-lyase (cadaverine-forming), EC 4.1.1.18
   H(+) + L-lysinium(1+) <-> CO(2) + cadaverine  (intracellular)
   Genes: c0224 or c5140 or MetaCyc_C0224_MONOMER or MetaCyc_C5140_MONOMER
   KEGG R00462

8. 2-Oxoadipate:lipoamde 2-oxidoreductase(decarboxylating and acceptor-succinylating), EC 1.2.4.2
   2 H(+) + 2-oxoadipate(2-) + Enzyme N6-(lipoyl)lysine <-> CO(2) + [Dihydrolipoyllysine-residue succinyltransferase] S-glutaryldihydrolipoyllysine  (intracellular)
   Genes: c0803 or c5032
   KEGG R01940

9. Glutaryl-CoA:dihydrolipoamide S-succinyltransferase, EC 2.3.1.61
   dihydrolipoylprotein + glutaryl-CoA(5-) <-> CoA + [Dihydrolipoyllysine-residue succinyltransferase] S-glutaryldihydrolipoyllysine  (intracellular)
   Genes: c0804 or c5034
   KEGG R02571

10. N2-citryl-N6-acetyl-N6-hydroxy-L-lysine:N6-acetyl-N6-hydroxy-L-lysine ligase (AMP-forming), EC 6.3.2.39
   H(+) + diphosphate(3-) + AMP + aerobactin <-> N(6)-acetyl-N(6)-hydroxy-L-lysine zwitterion + ATP + N(2)-citryl-N(6)-acetyl-N(6)-hydroxylysine  (intracellular)
   Genes: c3625
   KEGG R10091

11. citrate:N6-acetyl-N6-hydroxy-L-lysine ligase (AMP-forming), EC 6.3.2.38
   H(+) + diphosphate(3-) + AMP + N(2)-citryl-N(6)-acetyl-N(6)-hydroxylysine <-> citrate + N(6)-acetyl-N(6)-hydroxy-L-lysine zwitterion + ATP  (intracellular)
   Genes: c3627
   KEGG R10090

Subsystem: Lysine degradation